AGORA2 Helicobacter pylori Shi470: Heme synthesis
Organism: Helicobacter pylori Shi470
8 reactions and 8 genes.
Reactions are grouped by the subsystem they have in other AGORA2 strains.

1. Ferrochelatase, Cytosol
   Fe2+ + Protoporphyrin => 2 H+ + Protoheme  (cytoplasm)
   Genes: HPSH_RS05230
   MetaNetX MNXR70157

2. glutamate-1-semialdehyde aminotransferase, EC 5.4.3.8
   L-Glutamate 1-semialdehyde <=> 5-Amino-4-oxopentanoate  (cytoplasm)
   Genes: HPSH_RS01505
   MetaNetX MNXR2422

3. Porphobilinogen Synthase, EC 4.2.1.24
   2 5-Amino-4-oxopentanoate => 2 H2O + H+ + Porphobilinogen  (cytoplasm)
   Genes: HPSH_RS00780
   Rhea 24067; KEGG R00036; MetaNetX MNXR103095

4. Hydroxymethylbilane Synthase, EC 2.5.1.61, 4.3.1.8
   H2O + 4 Porphobilinogen => Hydroxymethylbilane + 4 Ammonium  (cytoplasm)
   Genes: HPSH_RS01160
   Rhea 13188; KEGG R00084; MetaNetX MNXR100658

5. Uroporphyrinogen-Iii Synthase, EC 4.2.1.75
   Hydroxymethylbilane => H2O + Uroporphyrinogen III  (cytoplasm)
   Genes: WP_001207009.1 or HPSH_RS05980
   KEGG R03165; MetaNetX MNXR105139

6. Uroporphyrinogen Decarboxylase (Uroporphyrinogen Iii), EC 4.1.1.37
   4 H+ + Uroporphyrinogen III => 4 CO2 + Coproporphyrinogen III  (cytoplasm)
   Genes: HPSH_RS03665
   KEGG R03197; MetaNetX MNXR105140

7. Coproporphyrinogen Oxidase (O2 Required), EC 1.3.3.3
   Coproporphyrinogen III + 2 H+ + O2 => 2 CO2 + 2 H2O + Protoporphyrinogen IX  (cytoplasm)
   Genes: HPSH_RS05990
   Rhea 18260; KEGG R03220; MetaNetX MNXR96880

8. uroporphyrinogen decarboxylase (uroporphyrinogen I), EC 4.1.1.37
   UroporphyrinogenI + 4 H+ => 4 CO2 + Coproporphyrinogen I  (cytoplasm)
   Genes: HPSH_RS03665
   MetaNetX MNXR5289